One subsystem of Path2Models BMID000000142170, a genome-scale metabolic model of Clostridium stercorarium subsp. stercorarium (strain ATCC 35414 / DSM 8532 / NCIMB 11754): 10 reactions and 8 genes.
The model assigns no subsystems; reactions are grouped by the KEGG pathway of their KEGG reaction, so a group may be only a fragment of its pathway. Arrows are two-way because the pipeline did not curate directions.

1. ATP:thiamine-diphosphate phosphotransferase, EC 2.7.4.15, 2.7.6.2
   Thiamin triphosphate + ADP ⇌ ATP + Thiamine diphosphate  (intracellular)
   Genes: Cst_c20600

2. ATP:thiamine diphosphotransferase, EC 2.7.6.2
   H(+) + AMP + Thiamine diphosphate ⇌ ATP + Thiamine  (intracellular)
   Genes: Cst_c20600

3. Thiamin-triphosphate phosphohydrolase, EC 3.6.1.28
   Thiamin triphosphate + H2O ⇌ H(+) + Thiamine diphosphate + phosphate  (intracellular)
   Genes: Cst_c20600

4. L-cysteine:[ThiI] sulfurtransferase, EC 2.8.1.7
   L-cysteine zwitterion + [Enzyme]-cysteine ⇌ L-alanine zwitterion + [Enzyme]-S-sulfanylcysteine  (intracellular)
   Genes: Cst_c09150 or Cst_c13400

5. R07461
   [Enzyme]-S-sulfanylcysteine + C15813 ⇌ C15814  (intracellular)
   Genes: Cst_c13390

6. ATP:4-methyl-5-(2-hydroxyethyl)-thiazole 2-phosphotransferase, EC 2.7.1.50
   H(+) + ADP + 4-methyl-5-(2-phosphonatooxyethyl)thiazole(2-) ⇌ ATP + 5-(2-hydroxyethyl)-4-methylthiazole  (intracellular)
   Genes: Cst_c18420

7. ATP:4-amino-2-methyl-5-phosphomethylpyrimidine phosphotransferase, EC 2.7.4.7
   2-Methyl-4-amino-5-hydroxymethylpyrimidine diphosphate + ADP ⇌ ATP + 4-amino-2-methyl-5-phosphonatomethylpyrimidine(2-)  (intracellular)
   Genes: Cst_c18380

8. ATP:4-amino-5-hydroxymethyl-2-methylpyrimidine 5-phosphotransferase, EC 2.7.1.49
   H(+) + ADP + 4-amino-2-methyl-5-phosphonatomethylpyrimidine(2-) ⇌ ATP + 4-amino-5-hydroxymethyl-2-methylpyrimidine  (intracellular)
   Genes: Cst_c18380

9. R03472
   4-amino-5-hydroxymethyl-2-methylpyrimidine ⇌ 5-amino-1-(5-phosphonato-D-ribosyl)imidazol-3-ium  (intracellular)
   Genes: Cst_c23320

10. 1-Deoxy-D-xylulose-5-phosphate pyruvate-lyase (carboxylating), EC 2.2.1.7
   H(+) + pyruvate + D-glyceraldehyde 3-phosphate ⇌ CO(2) + 1-deoxy-D-xylulose 5-phosphate(2-)  (intracellular)
   Genes: Cst_c22470

Genes: Cst_c20600, Cst_c13390, Cst_c09150, Cst_c13400, Cst_c23320, Cst_c18420, Cst_c18380, Cst_c22470

Subsystem: Thiamine metabolism